Taurine and hypotaurine metabolism in Escherichia coli KTE133
Subsystem of AGORA2 Escherichia coli KTE133, a genome-scale metabolic model of Escherichia coli KTE133, version 2.01. It holds 3 reactions and 7 genes.

1. 3-Sulfoalanine Carboxy-Lyase, EC 4.1.1.15, 4.1.1.29
   L-cysteate(1-) + H+ → CO2 + Taurine  (cytosol)
   Genes: WP_001295380.1 or WP_000978629.1
   Rhea 25224; KEGG R01682; MetaNetX MNXR101032

2. L-arginine:taurine amidinotransferase
   L-arginine + Taurine ⇌ Ornithine + Taurocyamine  (cytosol)
   Genes: WIW_RS22740 or WIW_RS18770 or WIW_RS03045 or WIW_RS10530

3. Hypotaurine:NAD+ Oxidoreductase
   H2O + Hypotaurine + NAD+ ⇌ H+ + NADH + Taurine  (cytosol)
   Genes: WP_000160795.1
   MetaNetX MNXR105333

Genes: WP_001295380.1, WP_000978629.1, WIW_RS22740, WIW_RS18770, WIW_RS03045, WIW_RS10530, WP_000160795.1